Vancomycin resistance - Rhodopseudomonas sp. P1
KEGG pathway rhoe01502
Organism: Rhodopseudomonas sp. P1 (Prokaryotes > Bacteria > Alphaproteobacteria > Rhodopseudomonas)
Projected from a reference pathway through KEGG orthologs, so not all of it need apply to this organism.
Only part of this genome's gene assignments is listed here.
Class: Human Diseases > Drug resistance: antimicrobial

## Genes
- mraY (LRC39_18135): phospho-N-acetylmuramoyl-pentapeptide-transferase [K01000; EC 2.7.8.13]
- alr (LRC39_15825): alanine racemase [K01775; EC 5.1.1.1]
- LRC39_18140: UDP-N-acetylmuramoylalanyl-D-glutamyl-2,6-diaminopimelate--D-alanyl-D-alanine ligase [K01929; EC 6.3.2.10]
- murG (LRC39_18120): UDP-N-acetylglucosamine--N-acetylmuramyl-(pentapeptide) pyrophosphoryl-undecaprenol N-acetylglucosamine transferase [K02563; EC 2.4.1.227]
